Lipopolysaccharide biosynthesis - Helicobacter pylori 908
KEGG pathway hpi00540
Organism: Helicobacter pylori 908 (Prokaryotes > Bacteria > Campylobacterota > Helicobacter)
Derived from the reference map by orthology, which does not show that the pathway is active here.
Class: Metabolism > Glycan biosynthesis and metabolism

Lipopolysaccharide (LPS) is the major component of the outer membrane of Gram-negative bacteria consisting of three domains: a hydrophobic anchor called lipid A, a non-repeating core oligosaccharide (OS) and a repetitive glycan polymer called O-antigen or O-polysaccharide (O-PS). The enzymes for the biosynthesis of lipid A are well conserved among Gram-negative bacterial species. The core OS connecting lipid A with O-antigen is divided into inner and outer parts. Five core types, K-12 and R1-R4, are identified in Escherichia coli, with the common inner part composed of Kdo (ketodeoxyoctulosonic acid) and Hep (heptose) residues and the outer part made of various sugar residues. O-antigen is the most variable part used for serotyping of pathogenic Escherichia coli, where about 170 types are known. All three domains are involved in toxicity, pathogenicity, antimicrobial resistance and other activities.

KDO2-lipid A modification pathway (module M00867, complete in this genome)
1. H. pylori KDO2-lipid A => 1-Dephospho-KDO2-lipid A. H. pylori KDO2-lipid A + H2O <=> 1-Dephospho-KDO2-lipid A + Orthophosphate (R12201, EC 3.1.3.-). Catalysed by lipid A 1-phosphatase: hp908_0025.
2. 1-Dephospho-KDO2-lipid A => 1-PEtN-KDO2-lipid A. Phosphatidylethanolamine + 1-Dephospho-KDO2-lipid A <=> Diacylglycerol + 1-PEtN-KDO2-lipid A (R12202, EC 2.7.8.43). Catalysed by lipid A ethanolaminephosphotransferase: hp908_0026.
3. 1-PEtN-KDO2-lipid A => 1-PEtN-KDO-lipid A. 1-PEtN-KDO2-lipid A + H2O <=> 1-PEtN-KDO-lipid A + 3-Deoxy-D-manno-octulosonate (R12219, EC 3.2.1.144). Catalysed by 3-deoxy-D-manno-octulosonic acid-hydrolase: hp908_0586; 3-deoxy-D-manno-octulosonic acid-hydrolase: hp908_0587.
4. 1-PEtN-KDO-lipid A => 4'-Dephosphorylated 1-PEtN-KDO-lipid A. 1-PEtN-KDO-lipid A + H2O <=> 4'-Dephosphorylated 1-PEtN-KDO-lipid A + Orthophosphate (R12203, EC 3.1.3.-). Catalysed by lipid A 4'-phosphatase: hp908_1596.
5. 4'-Dephosphorylated 1-PEtN-KDO-lipid A => H. pylori KDO-lipid A. 4'-Dephosphorylated 1-PEtN-KDO-lipid A + H2O <=> H. pylori KDO-lipid A + (R)-3-(Tetradecanoyloxy)hexadecanoic acid (R12204, EC 3.1.1.-). Catalysed by lipid A 3-O-deacylase: hp908_0703.

KDO2-lipid A biosynthesis, Raetz pathway, LpxL-LpxM type (module M00060, partly present)
1. UDP-N-acetyl-alpha-D-glucosamine => UDP-3-O-(3-hydroxytetradecanoyl)-N-acetylglucosamine. (3R)-3-Hydroxytetradecanoyl-[acyl-carrier protein] + UDP-N-acetyl-alpha-D-glucosamine <=> Acyl-carrier protein + UDP-3-O-(3-hydroxytetradecanoyl)-N-acetylglucosamine (R04567, EC 2.3.1.129). Catalysed by UDP-N-acetylglucosamine acyltransferase: hp908_1376.
2. UDP-3-O-(3-hydroxytetradecanoyl)-N-acetylglucosamine => UDP-3-O-(3-hydroxytetradecanoyl)-D-glucosamine. UDP-3-O-(3-hydroxytetradecanoyl)-N-acetylglucosamine + H2O <=> UDP-3-O-(3-hydroxytetradecanoyl)-D-glucosamine + Acetate (R04587, EC 3.5.1.108). Catalysed by UDP-3-O-[3-hydroxymyristoyl] N-acetylglucosamine deacetylase: lpxC (hp908_0412).
3. UDP-3-O-(3-hydroxytetradecanoyl)-D-glucosamine => UDP-2,3-bis(3-hydroxytetradecanoyl)glucosamine. UDP-3-O-(3-hydroxytetradecanoyl)-D-glucosamine + (3R)-3-Hydroxytetradecanoyl-[acyl-carrier protein] <=> UDP-2,3-bis(3-hydroxytetradecanoyl)glucosamine + Acyl-carrier protein (R04550, EC 2.3.1.191). Catalysed by UDP-3-O-[3-hydroxymyristoyl] glucosamine N-acyltransferase: lpxD (hp908_0205).
4. UDP-2,3-bis(3-hydroxytetradecanoyl)glucosamine => Lipid X. UDP-2,3-bis(3-hydroxytetradecanoyl)glucosamine + H2O <=> UMP + Lipid X (R04549, EC 3.6.1.54). Catalysed by UDP-2,3-diacylglucosamine hydrolase: hp908_1049.
5. UDP-2,3-bis(3-hydroxytetradecanoyl)glucosamine + Lipid X => Lipid A disaccharide. UDP-2,3-bis(3-hydroxytetradecanoyl)glucosamine + Lipid X <=> UDP + Lipid A disaccharide (R04606, EC 2.4.1.182). Catalysed by lipid-A-disaccharide synthase: lpxB (hp908_0878).
6. Lipid A disaccharide => 2,3,2'3'-Tetrakis(3-hydroxytetradecanoyl)-D-glucosaminyl-1,6-beta-D-glucosamine 1,4'-bisphosphate. ATP + Lipid A disaccharide <=> ADP + 2,3,2'3'-Tetrakis(3-hydroxytetradecanoyl)-D-glucosaminyl-1,6-beta-D-glucosamine 1,4'-bisphosphate (R04657, EC 2.7.1.130). Catalysed by tetraacyldisaccharide 4'-kinase: lpxK (hp908_0344).
7. 2,3,2'3'-Tetrakis(3-hydroxytetradecanoyl)-D-glucosaminyl-1,6-beta-D-glucosamine 1,4'-bisphosphate => 3-Deoxy-D-manno-octulosonyl-lipid IV(A). 2,3,2'3'-Tetrakis(3-hydroxytetradecanoyl)-D-glucosaminyl-1,6-beta-D-glucosamine 1,4'-bisphosphate + CMP-3-deoxy-D-manno-octulosonate <=> 3-Deoxy-D-manno-octulosonyl-lipid IV(A) + CMP (R04658, EC 2.4.99.12). Catalysed by 3-deoxy-D-manno-octulosonic-acid transferase: waaA (hp908_0973).
8. 3-Deoxy-D-manno-octulosonyl-lipid IV(A) => KDO2-lipid IVA. 3-Deoxy-D-manno-octulosonyl-lipid IV(A) + CMP-3-deoxy-D-manno-octulosonate <=> KDO2-lipid IVA + CMP (R05074, EC 2.4.99.13). Catalysed by 3-deoxy-D-manno-octulosonic-acid transferase: waaA.
9. KDO2-lipid IVA => Lauroyl-KDO2-lipid IV(A). Dodecanoyl-[acyl-carrier protein] + KDO2-lipid IVA <=> Lauroyl-KDO2-lipid IV(A) + Acyl-carrier protein (R05146, EC 2.3.1.241). Catalysed by Kdo2-lipid IVA lauroyltransferase/acyltransferase: waaM (hp908_0294).
10. Lauroyl-KDO2-lipid IV(A) => KDO2-lipid A. Reaction R05075. No gene is listed for this step.

Further reactions
- KDO2-lipid A => KDO2-lipid A 1-(2-aminoethyl diphosphate). Phosphatidylethanolamine + KDO2-lipid A <=> Diacylglycerol + KDO2-lipid A 1-(2-aminoethyl diphosphate) (R11555, EC 2.7.8.43). Catalysed by lipid A ethanolaminephosphotransferase: hp908_0026.
- KDO2-lipid A 1-(2-aminoethyl diphosphate) => KDO2-lipid A 1,4'-bis(2-aminoethyl diphosphate). Phosphatidylethanolamine + KDO2-lipid A 1-(2-aminoethyl diphosphate) <=> Diacylglycerol + KDO2-lipid A 1,4'-bis(2-aminoethyl diphosphate) (R11557, EC 2.7.8.43). Catalysed by lipid A ethanolaminephosphotransferase: hp908_0026.
- KDO2-lipid A => 3'-O-Deacylated KDO2-lipid A. KDO2-lipid A + H2O <=> 3'-O-Deacylated KDO2-lipid A + (R)-3-(Tetradecanoyloxy)tetradecanoic acid (R12196, EC 3.1.1.-). Catalysed by lipid A 3-O-deacylase: hp908_0703.
- D-Arabinose 5-phosphate => 3-Deoxy-D-manno-octulosonate 8-phosphate. 3-Deoxy-D-manno-octulosonate 8-phosphate + Orthophosphate <=> Phosphoenolpyruvate + D-Arabinose 5-phosphate + H2O (R03254, EC 2.5.1.55). Catalysed by 2-dehydro-3-deoxyphosphooctonate aldolase (KDO 8-P synthase): kdsA (hp908_0003).
- 3-Deoxy-D-manno-octulosonate 8-phosphate => 3-Deoxy-D-manno-octulosonate. 3-Deoxy-D-manno-octulosonate 8-phosphate + H2O <=> 3-Deoxy-D-manno-octulosonate + Orthophosphate (R03350, EC 3.1.3.45). Catalysed by 3-deoxy-D-manno-octulosonate 8-phosphate phosphatase (KDO 8-P phosphatase): hp908_1587.
- 3-Deoxy-D-manno-octulosonate => CMP-3-deoxy-D-manno-octulosonate. CTP + 3-Deoxy-D-manno-octulosonate <=> Diphosphate + CMP-3-deoxy-D-manno-octulosonate (R03351, EC 2.7.7.38). Catalysed by 3-deoxy-manno-octulosonate cytidylyltransferase (CMP-KDO synthetase): kdsB (hp908_0243).
- Sedoheptulose 7-phosphate <=> D-glycero-beta-D-manno-Heptose 7-phosphate (R05645, EC 5.3.1.28). Catalysed by D-sedoheptulose 7-phosphate isomerase: hp908_0868.
- D-glycero-beta-D-manno-Heptose 7-phosphate => D-glycero-beta-D-manno-Heptose 1,7-bisphosphate. ATP + D-glycero-beta-D-manno-Heptose 7-phosphate <=> ADP + D-glycero-beta-D-manno-Heptose 1,7-bisphosphate (R05646, EC 2.7.1.167). Catalysed by D-beta-D-heptose 7-phosphate kinase / D-beta-D-heptose 1-phosphate adenosyltransferase: hp908_0869.
- D-glycero-beta-D-manno-Heptose 1,7-bisphosphate => D-glycero-beta-D-manno-Heptose 1-phosphate. D-glycero-beta-D-manno-Heptose 1,7-bisphosphate + H2O <=> D-glycero-beta-D-manno-Heptose 1-phosphate + Orthophosphate (R05647, EC 3.1.3.82). Catalysed by D-glycero-D-manno-heptose 1,7-bisphosphate phosphatase: hp908_0871.
- D-glycero-beta-D-manno-Heptose 1-phosphate => ADP-D-glycero-beta-D-manno-heptose. ATP + D-glycero-beta-D-manno-Heptose 1-phosphate <=> Diphosphate + ADP-D-glycero-beta-D-manno-heptose (R05644, EC 2.7.7.70). Catalysed by D-beta-D-heptose 7-phosphate kinase / D-beta-D-heptose 1-phosphate adenosyltransferase: hp908_0869.
- ADP-D-glycero-beta-D-manno-heptose <=> ADP-L-glycero-beta-D-manno-heptose (R05176, EC 5.1.3.20). Catalysed by ADP-L-glycero-D-manno-heptose 6-epimerase: gmhD (hp908_0870).
- Sedoheptulose 7-phosphate <=> D-glycero-alpha-D-manno-Heptose 7-phosphate (R09769, EC 5.3.1.28). Catalysed by D-sedoheptulose 7-phosphate isomerase: hp908_0868.
- D-glycero-alpha-D-manno-Heptose 1,7-bisphosphate => D-glycero-alpha-D-manno-Heptose 1-phosphate. D-glycero-alpha-D-manno-Heptose 1,7-bisphosphate + H2O <=> D-glycero-alpha-D-manno-Heptose 1-phosphate + Orthophosphate (R09771, EC 3.1.3.83). Catalysed by D-glycero-D-manno-heptose 1,7-bisphosphate phosphatase: hp908_0871.
- Octadecanoyl-[acyl-carrier protein] + H. pylori KDO2-lipid IVA <=> Stearoyl-KDO2-lipid IVA + Acyl-carrier protein (R12193, EC 2.3.1.-). Catalysed by Kdo2-lipid IVA lauroyltransferase/acyltransferase: waaM.
- Stearoyl-KDO2-lipid IVA => H. pylori KDO2-lipid A. Tetradecanoyl-[acp] + Stearoyl-KDO2-lipid IVA <=> H. pylori KDO2-lipid A + Acyl-carrier protein (R12194, EC 2.3.1.-). Catalysed by Kdo2-lipid IVA 3' secondary acyltransferase: hp908_0284.
- D-Arabinose 5-phosphate <=> D-Ribulose 5-phosphate (R01530, EC 5.3.1.13). Catalysed by arabinose-5-phosphate isomerase: kpsF (hp908_1417).
- 3-Deoxy-D-manno-octulosonyl-lipid IV(A) + CMP-3-deoxy-D-manno-octulosonate <=> Di[3-deoxy-D-manno-octulosonyl]-lipid IV(A) + CMP (R06285, EC 2.4.99.13). Catalysed by 3-deoxy-D-manno-octulosonic-acid transferase: waaA.

Other genes on the map
- waaC (hp908_0293): lipopolysaccharide heptosyltransferase I [K02841; EC 2.4.99.23]
- waaF1 (hp908_1194): ADP-heptose-lipo oligosaccharide heptosyl transferase II [K02843; EC 2.4.99.24]
- hp908_1568: hypothetical protein [K19353; EC 2.7.8.-]
- hp908_1399: lipopolysaccharide biosynthesis protein [K03279; EC 2.4.1.58]
- hp908_0168: putative lipopolysaccharide biosynthesis protein [K03279; EC 2.4.1.58]
- hp908_0425: hypothetical protein [K02847; EC 2.4.99.26]

Modules complete in this genome
- KDO2-lipid A biosynthesis, Raetz pathway, non-LpxL-LpxM type (M00866)
- KDO2-lipid A modification pathway (M00867)
